Glyoxylate and dicarboxylate metabolism in Staphylococcus cohnii
Subsystem of 29382.24 (emmamglass/PATHGENN), a genome-scale metabolic model of Staphylococcus cohnii. It holds 9 reactions and 28 genes.
The model file names no subsystems; reactions are grouped by the subsystem or pathway that their identifiers have in BiGG, VMH, KEGG or MetaCyc, so a group may be only a fragment of its pathway.
Identifiers like ssch:LH95_00335 are KEGG genes, often of other species, which seem to stand in for this genome's matching genes.

1. CAT (rxn31381_c), EC 1.11.1.21, 1.11.1.6
   2 H2O2 => 2 H2O + O2  (cytosol)
   Genes: ssch:LH95_00335 or rsa:RSal33209_0845 or skl:C7J89_02670 or scoh:BZ166_11670

2. 2-Keto-4-Hydroxyglutaric Aldolase (rxn18964_c), EC 4.1.3.16, 4.1.3.42
   4-Hydroxy-2-oxoglutarate <=> Pyruvate + Glyoxalate  (cytosol)
   Genes: scoh:BZ166_06625 or snl:BJD96_12200

3. Glycolate dehydrogenase (NAD) (rxn34300_c), EC 1.1.1.26, 1.1.1.29, 1.1.99.14
   Glycolate + NAD <=> Glyoxalate + NADH + H+  (cytosol)
   Genes: scoh:BZ166_07470 or scoh:BZ166_01165 or cno:NT01CX_0980 or scoh:BZ166_05070

4. Formyltetrahydrofolate Hydrolase (rxn32194_c), EC 3.5.1.10
   H2O + 10-Formyltetrahydrofolate <=> Formate + H+ + Tetrahydrofolate  (cytosol)
   Genes: scoh:BZ166_09325

5. Nad+ Oxidoreductase (rxn33328_c), EC 1.17.1.9, 1.2.1.2
   NAD + Formate => NADH + CO2  (cytosol)
   Genes: snl:BJD96_03335

6. Aminomethyltransferase (rxn19763_c), EC 1.4.4.2, 1.8.1.4, 2.1.2.10
   Glycine + NAD + Tetrahydrofolate <=> 5-10-Methylenetetrahydrofolate + NADH + CO2 + NH3  (cytosol)
   Genes: scoh:BZ166_01275 or scoh:BZ166_10705 or snl:BJD96_06760 or snl:BJD96_01255 or sxl:SXYLSMQ121_1255 or tte:TTE1674 or scoh:BZ166_10695 or has:Halsa_0793 or scoh:BZ166_00400 or grc:GI584_10235 or pin:Ping_2779

7. Glycolaldehyde Dehydrogenase (rxn31785_c), EC 1.2.1.21
   H2O + NAD + Glycolaldehyde => NADH + 2 H+ + Glycolate  (cytosol)
   Genes: scoh:BZ166_06490

8. (S)-2-Hydroxy-Acid Oxidase (rxn34231_c), EC 1.1.3.15
   O2 + Glycolate => H2O2 + Glyoxalate  (cytosol)
   Genes: bts:Btus_1991

9. Phosphoglycolate Phosphatase, Glyoxysomal (rxn35247_c), EC 3.1.3.18
   2-Phosphoglycolate + H2O => Phosphate + Glycolate  (cytosol)
   Genes: snl:BJD96_12100 or tat:KUM_0558 or sag:SAG0704

Genes: ssch:LH95_00335, rsa:RSal33209_0845, skl:C7J89_02670, scoh:BZ166_11670, scoh:BZ166_07470, scoh:BZ166_01165, cno:NT01CX_0980, scoh:BZ166_05070, scoh:BZ166_01275, scoh:BZ166_10705, snl:BJD96_06760, snl:BJD96_01255, sxl:SXYLSMQ121_1255, tte:TTE1674, scoh:BZ166_10695, has:Halsa_0793, scoh:BZ166_00400, grc:GI584_10235, pin:Ping_2779, scoh:BZ166_06625, snl:BJD96_12200, snl:BJD96_03335, scoh:BZ166_09325, scoh:BZ166_06490, snl:BJD96_12100, tat:KUM_0558, sag:SAG0704, bts:Btus_1991